# Carbon fixation in photosynthetic organisms - Bartonella sp. WD16.2
KEGG pathway barw00710
Organism: Bartonella sp. WD16.2 (Prokaryotes > Bacteria > Alphaproteobacteria > Bartonella)
Derived from the reference map by orthology, which does not show that the pathway is active here.
Class: Metabolism > Energy metabolism

## CAM (Crassulacean acid metabolism), light (module M00169, complete in this genome)
1) (S)-Malate <=> Pyruvate + CO2. (S)-Malate + NADP+ <=> Pyruvate + CO2 + NADPH + H+ (R00216, EC 1.1.1.40). Catalysed by malate dehydrogenase (oxaloacetate-decarboxylating)(NADP+): BWD162_015650, BWD162_004760.
2) Pyruvate => Phosphoenolpyruvate. ATP + Pyruvate + Orthophosphate <=> AMP + Phosphoenolpyruvate + Diphosphate (R00206, EC 2.7.9.1). Catalysed by pyruvate, orthophosphate dikinase: BWD162_002710.

## Reductive pentose phosphate cycle (Calvin cycle) (module M00165, partly present)
1) CO2 + D-Ribulose 1,5-bisphosphate => 3-Phospho-D-glycerate. Reaction R00024. No gene is listed for this step.
2) 3-Phospho-D-glycerate => 3-Phospho-D-glyceroyl phosphate. ATP + 3-Phospho-D-glycerate <=> ADP + 3-Phospho-D-glyceroyl phosphate (R01512, EC 2.7.2.3). Catalysed by phosphoglycerate kinase: BWD162_013390.
3) 3-Phospho-D-glyceroyl phosphate => D-Glyceraldehyde 3-phosphate. D-Glyceraldehyde 3-phosphate + Orthophosphate + NAD+ <=> 3-Phospho-D-glyceroyl phosphate + NADH + H+ (R01061, EC 1.2.1.12). Catalysed by glyceraldehyde 3-phosphate dehydrogenase (phosphorylating): BWD162_013400.
4) D-Glyceraldehyde 3-phosphate <=> Glycerone phosphate (R01015, EC 5.3.1.1). Catalysed by triosephosphate isomerase (TIM): BWD162_003760.
5) D-Glyceraldehyde 3-phosphate + Glycerone phosphate => D-Fructose 1,6-bisphosphate. D-Fructose 1,6-bisphosphate <=> Glycerone phosphate + D-Glyceraldehyde 3-phosphate (R01068, EC 4.1.2.13). Catalysed by fructose-bisphosphate aldolase, class I: BWD162_013380.
6) D-Fructose 1,6-bisphosphate => D-Fructose 6-phosphate. D-Fructose 1,6-bisphosphate + H2O <=> D-Fructose 6-phosphate + Orthophosphate (R00762, EC 3.1.3.11). Catalysed by fructose-1,6-bisphosphatase II / sedoheptulose-1,7-bisphosphatase: BWD162_007630.
7) D-Fructose 6-phosphate + D-Glyceraldehyde 3-phosphate <=> D-Erythrose 4-phosphate + D-Xylulose 5-phosphate (R01067, EC 2.2.1.1). Catalysed by transketolase: BWD162_013410.
8) D-Erythrose 4-phosphate + Glycerone phosphate => Sedoheptulose 1,7-bisphosphate. Sedoheptulose 1,7-bisphosphate <=> Glycerone phosphate + D-Erythrose 4-phosphate (R01829, EC 4.1.2.13). Catalysed by fructose-bisphosphate aldolase, class I: BWD162_013380.
9) From the product of step 7: D-Erythrose 4-phosphate + D-Fructose 6-phosphate => Sedoheptulose 7-phosphate + D-Glyceraldehyde 3-phosphate. Reaction R08575. No gene is listed for this step.
10) From the product of step 8: Sedoheptulose 1,7-bisphosphate => Sedoheptulose 7-phosphate. Sedoheptulose 1,7-bisphosphate + H2O <=> Sedoheptulose 7-phosphate + Orthophosphate (R01845, EC 3.1.3.11, 3.1.3.37). Catalysed by fructose-1,6-bisphosphatase II / sedoheptulose-1,7-bisphosphatase: BWD162_007630.
11) Sedoheptulose 7-phosphate + D-Glyceraldehyde 3-phosphate <=> D-Ribose 5-phosphate + D-Xylulose 5-phosphate (R01641, EC 2.2.1.1). Catalysed by transketolase: BWD162_013410.
12) D-Ribose 5-phosphate <=> D-Ribulose 5-phosphate (R01056, EC 5.3.1.6). Catalysed by ribose 5-phosphate isomerase A: BWD162_004530.
13) From the product of step 11: D-Xylulose 5-phosphate => D-Ribulose 5-phosphate. D-Ribulose 5-phosphate <=> D-Xylulose 5-phosphate (R01529, EC 5.1.3.1). Catalysed by ribulose-phosphate 3-epimerase: BWD162_007340.
14) D-Ribulose 5-phosphate => D-Ribulose 1,5-bisphosphate. Reaction R01523. No gene is listed for this step.

## Further reactions
* Oxaloacetate => (S)-Malate. (S)-Malate + NAD+ <=> Oxaloacetate + NADH + H+ (R00342, EC 1.1.1.37). Catalysed by malate dehydrogenase: BWD162_014600.

## Modules complete in this genome
* CAM (Crassulacean acid metabolism), light (M00169)
